Lactobacillus oligofermentans DSM 15707 = LMG 22743 (Tjmoutinho/Lactobacillus): Fatty acid elongation
Organism: Paucilactobacillus oligofermentans DSM 15707 = LMG 22743
7 reactions and 1 gene.
The model file names no subsystems; reactions are grouped by the subsystem or pathway that their identifiers have in BiGG, VMH, KEGG or MetaCyc, so a group may be only a fragment of its pathway.

1. (S)-3-Hydroxyhexadecanoyl-CoA:NAD+ oxidoreductase, EC 1.1.1.211, 1.1.1.35
   NAD + (S)-3-Hydroxyhexadecanoyl-CoA ⇌ NADH + H+ + 3-Oxopalmitoyl-CoA  (cytosol)
   Genes: 1423778_._4_._peg_._309 or 1423778_._4_._peg_._309

2. (S)-3-Hydroxytetradecanoyl-CoA:NAD+ oxidoreductase, EC 1.1.1.211, 1.1.1.35
   NAD + (S)-3-Hydroxytetradecanoyl-CoA ⇌ NADH + H+ + 3-Oxotetradecanoyl-CoA  (cytosol)
   Genes: 1423778_._4_._peg_._309 or 1423778_._4_._peg_._309

3. (S)-Hydroxydecanoyl-CoA:NAD+ oxidoreductase, EC 1.1.1.211, 1.1.1.35
   NAD + (S)-Hydroxydecanoyl-CoA ⇌ NADH + H+ + 3-Oxodecanoyl-CoA  (cytosol)
   Genes: 1423778_._4_._peg_._309 or 1423778_._4_._peg_._309

4. (3S)-3-Hydroxyacyl-CoA:NAD+ oxidoreductase, EC 1.1.1.-, 1.1.1.211, 1.1.1.35
   NAD + (S)-3-Hydroxyacyl-CoA ⇌ NADH + H+ + 3-Oxoacyl-CoA  (cytosol)
   Genes: 1423778_._4_._peg_._309

5. (S)-Hydroxyhexanoyl-CoA:NAD+ oxidoreductase, EC 1.1.1.211, 1.1.1.35
   NAD + (S)-Hydroxyhexanoyl-CoA ⇌ NADH + H+ + 3-Oxohexanoyl-CoA  (cytosol)
   Genes: 1423778_._4_._peg_._309 or 1423778_._4_._peg_._309

6. (S)-3-Hydroxydodecanoyl-CoA:NAD+ oxidoreductase, EC 1.1.1.211, 1.1.1.35
   NAD + (S)-3-Hydroxydodecanoyl-CoA ⇌ NADH + H+ + 3-Oxododecanoyl-CoA  (cytosol)
   Genes: 1423778_._4_._peg_._309 or 1423778_._4_._peg_._309

7. (S)-Hydroxyoctanoyl-CoA:NAD+ oxidoreductase, EC 1.1.1.211, 1.1.1.35
   NAD + (S)-Hydroxyoctanoyl-CoA ⇌ NADH + H+ + 3-Oxooctanoyl-CoA  (cytosol)
   Genes: 1423778_._4_._peg_._309 or 1423778_._4_._peg_._309